EMBL GEMs Mycobacterium smegmatis str MC2 155: Exchange and demand reactions
Organism: Mycobacterium smegmatis str MC2 155
173 reactions.

Boundary reactions, extracellular space, both ways: (S)-Propane-1,2-diol; D-Glucose; H2O; H+; 2 Hydroxymethyl phenol; 2-Phosphoglycolate; 3,4-Dihydroxybenzoate; L-Leucine; 3 Hydroxyphenylacetic acid; 3-Oxoadipate; 4-Hydroxybenzaldehyde; 4-Hydroxybenzoate; L-Alanine; Chloride; L-Arabinose; 4-Aminobutanoate; Acetaldehyde; Choline; N-Acetylneuraminate; Phosphate; Acetyl-cystine-bimane; Adenosine; Inosine; Ammonium; Adenine; Acetamide; 2-Oxoglutarate; L-Malate; D-Alanyl-D-alanine; L-Cysteine; D-Alanine; L-Glutamine; Glycine; L-Serine; L-Threonine; L-Arginine; Allantoin; Cys-Gly; Maltose; Maltotriose; Amylose (n=300 repeat units, alpha-1,4-glc); N-Acetyl-D-glucosamine(anhydrous)N-Acetylmuramic acid; D Arabinose; Fe3+; L-Lysine; Ornithine; L-Aspartate; L-Phenylalanine; Arsenite; Arsenate; Potassium; L-Proline; Beta-Alanine; Cellobiose; Bimane; Butanesulfonate; Butanesulfonate; Benzyl alcohol; Benzoate; Calcium; 1,5-Diaminopentane; Cellulose (n=6 repeating units); Choline sulfate; Citrate; Magnesium; Mn2+; Co2+; Zinc; Succinate; Formate; CO2; L-Carnitine; Cytosine; Crotonobetaine; Cu2+; Cyanate; O2; L-Glutamate; Deoxyadenosine; Decanoate (n-C10:0); D-Lactate; D-Serine; D-Galacturonate; Ethanolamine; Ethanesulfonate; Ethanesulfonate; Fe2+; Enterochelin; Folate; D-Fructose; Fumarate; Glycerophosphoglycerol; D-Galactose; L-Galactonate; D-Galactonate; Galactitol; Reduced glutathione; D-Gluconate; D-Glucarate; D-Glucuronate; Beta-1,3/1,4-glucan (Barley, n=6, Glc beta1->3,4 Glc); Beta-1,3/1,4-glucan (Barley, n=4, Glc beta1->3,4 Glc); D-Glyceraldehyde; Glycine betaine; Glycolate; Glycogen (n=1500 repeat units) (glc alpha 1,4/6 glc); Glycerol; Guanosine; Guanine; Hydrogen sulfide; 3-hydroxycinnamic acid; Hexanesulfonate; L-Histidine; 4-Hydroxyphenylacetate; 3-(3-hydroxy-phenyl)propionate; Hypoxanthine; Taurine; L-Idonate; L-Isoleucine; Myo-Inositol; Isethionic acid; Isethionate; Lactose; L-Lactate; Laminaribiose; D-Malate; Maltoheptaose; Melibiose; L-Methionine; Undecaprenyl-diphospho-N-acetylmuramoyl-(N-acetylglucosamine)-L-ala-D-glu-meso-2,6-diaminopimeloyl-D-ala-D-ala; Methanesulfonate; Nitrite; Nitrate; Nitric oxide; Oxaloacetate; Undecaprenyl diphosphate galactose-rhamnose-mannose-abequose-acetyl; Octanoate (n-C8:0); Orotate; Phthiocerol dimycocerosate A (Mtb); (R)-Pantothenate; L-Prolinylglycine; Putrescine; P-methyltoluene; Sulfate; Urate; L-Tyrosine; L-Valine; Ribitol; Spermidine; Urea.
Boundary reactions, extracellular space, both ways: D-Ribose; L-Rhamnose; Salmochelin-S4; Salicin; D-Sorbitol; Shikimate; Sulfur; Sulfoacetate; Sulfoacetate; D-tartrate; L-tartrate; Trehalose; Thiosulfate; Uracil; Vanillin; Xanthine; Xanthosine; Xylotriose; D-Xylose; Xylobiose.
Boundary reactions, cytosol, leaves the system: 4-Hydroxy-benzyl alcohol; Heme O; Siroheme.